Transport, Vacuolar in Saccharomyces cerevisiae S288C
Subsystem of Results_151012_ethanol_0.25_iMM904_NADcorrected_1127_FTHFLm_g_m_n_c (tlawrence3/Tasmanian-Devil), a genome-scale metabolic model of Saccharomyces cerevisiae S288C. It holds 6 reactions.
The model file names no subsystems; reactions are grouped by the subsystem or pathway that their identifiers have in BiGG, VMH, KEGG or MetaCyc, so a group may be only a fragment of its pathway.

reaction | equation | compartment | EC | gene rule | PMID
CO2 vacuolar transport | CO2 [cytosol] <=> CO2 [vacuole] | several | - | - | -
Glycogen vacuolar  transport  via autophagy | Glycogen [cytosol] => Glycogen [vacuole] | several | - | - | -
Glucose transport  vacuolar | D_Glucose [cytosol] <=> D_Glucose [vacuole] | several | - | - | -
Phosphatidylethanolamine vacuolar transport  yeast specific | phosphatidylethanolamine yeast specific [cytosol] <=> phosphatidylethanolamine yeast specific [vacuole] | several | - | - | -
Phosphatidylserine vacuolar transport  yeast specific | phosphatidylserine yeast specific [cytosol] <=> phosphatidylserine yeast specific [vacuole] | several | - | - | -
Trehalose vacuolar transport via proton symport | Trehalose [cytosol] <=> Trehalose [vacuole] | several | - | - | -